Glycerophospholipid metabolism - Flavobacterium psychrophilum FPG101
KEGG pathway fpy00564
Organism: Flavobacterium psychrophilum FPG101 (Prokaryotes > Bacteria > Bacteroidota > Flavobacterium)
Projected from a reference pathway through KEGG orthologs, so not all of it need apply to this organism.
Class: Metabolism > Lipid metabolism

Phosphatidylethanolamine (PE) biosynthesis, PA => PS => PE (module M00093, complete in this genome)
1) Phosphatidate => CDP-diacylglycerol. CTP + Phosphatidate <=> Diphosphate + CDP-diacylglycerol (R01799, EC 2.7.7.41). Catalysed by phosphatidate cytidylyltransferase: FPG101_08575.
2) CDP-diacylglycerol => Phosphatidylserine. CDP-diacylglycerol + L-Serine <=> CMP + Phosphatidylserine (R01800, EC 2.7.8.8). Catalysed by CDP-diacylglycerol---serine O-phosphatidyltransferase: FPG101_10775.
3) Phosphatidylserine => Phosphatidylethanolamine. Phosphatidylserine <=> Phosphatidylethanolamine + CO2 (R02055, EC 4.1.1.65). Catalysed by phosphatidylserine decarboxylase: FPG101_08570.

Further reactions
* 1,2-Diacyl-sn-glycerol => Phosphatidate. ATP + 1,2-Diacyl-sn-glycerol <=> ADP + Phosphatidate (R02240, EC 2.7.1.107). Catalysed by diacylglycerol kinase (ATP): FPG101_05975.
* sn-Glycerol 3-phosphate <=> Glycerone phosphate. sn-Glycerol 3-phosphate + NAD+ <=> Glycerone phosphate + NADH + H+ (R00842, EC 1.1.1.94). Catalysed by glycerol-3-phosphate dehydrogenase (NAD(P)+): FPG101_00820.
* 1-Acyl-sn-glycerol 3-phosphate => Phosphatidate. Phosphatidate + CoA <=> 1-Acyl-sn-glycerol 3-phosphate + Acyl-CoA (R02241, EC 2.3.1.51). Catalysed by 1-acyl-sn-glycerol-3-phosphate acyltransferase: FPG101_00325, FPG101_11865.
* sn-Glycerol 3-phosphate <=> Glycerone phosphate. sn-Glycerol 3-phosphate + NADP+ <=> Glycerone phosphate + NADPH + H+ (R00844, EC 1.1.1.94). Catalysed by glycerol-3-phosphate dehydrogenase (NAD(P)+): FPG101_00820.

Modules complete in this genome
* Phosphatidylethanolamine (PE) biosynthesis, PA => PS => PE (M00093)
